irreversible_cochliobolus_maize_leaf_community (niazchebuet/mazie_CH): Penicillin and cephalosporin biosynthesis
Organism: an organism or community that the file does not name
14 reactions and 5 genes.
The model file names no subsystems; reactions are grouped by the subsystem or pathway that their identifiers have in BiGG, VMH, KEGG or MetaCyc, so a group may be only a fragment of its pathway.

1. (fwd) (R04147[m]_FWD)
   Isopenicillin N => Penicillin N  (mitochondrion)
   Genes: GRMZM2G322186

2. (rev) (R04147[m]_REV)
   Penicillin N => Isopenicillin N  (mitochondrion)
   Genes: GRMZM2G322186

3. (fwd) (R04147[p]_FWD)
   Isopenicillin N => Penicillin N  (compartment p)
   Genes: GRMZM2G322186

4. (rev) (R04147[p]_REV)
   Penicillin N => Isopenicillin N  (compartment p)
   Genes: GRMZM2G322186

5. (fwd) (R04147[x]_FWD)
   Isopenicillin N => Penicillin N  (compartment x)
   Genes: GRMZM2G322186

6. (rev) (R04147[x]_REV)
   Penicillin N => Isopenicillin N  (compartment x)
   Genes: GRMZM2G322186

7. (fwd) (R04147[n]_FWD)
   Isopenicillin N => Penicillin N  (nucleus)
   Genes: GRMZM2G322186

8. (rev) (R04147[n]_REV)
   Penicillin N => Isopenicillin N  (nucleus)
   Genes: GRMZM2G322186

9. (fwd) (R04147[q]_FWD)
   Isopenicillin N => Penicillin N  (q)
   Genes: GRMZM2G322186

10. (rev) (R04147[q]_REV)
   Penicillin N => Isopenicillin N  (q)
   Genes: GRMZM2G322186

11. (fwd) (R04872[c]_FWD)
   Delta-(L-2-Aminoadipyl)-L-Cysteinyl-D-Valine + Oxygen => Isopenicillin N + 2 H2O  (cytosol)
   Genes: AC215639.3_FGP002 or GRMZM2G078798 or AC215639.3_FGP002 or GRMZM2G044358 or AC215639.3_FGP002 or GRMZM2G021051 or GRMZM2G078798 or GRMZM2G044358 or GRMZM2G078798 or GRMZM2G021051 or GRMZM2G044358 or GRMZM2G021051

12. (rev) (R04872[c]_REV)
   Isopenicillin N + 2 H2O => Delta-(L-2-Aminoadipyl)-L-Cysteinyl-D-Valine + Oxygen  (cytosol)
   Genes: AC215639.3_FGP002 or GRMZM2G078798 or AC215639.3_FGP002 or GRMZM2G044358 or AC215639.3_FGP002 or GRMZM2G021051 or GRMZM2G078798 or GRMZM2G044358 or GRMZM2G078798 or GRMZM2G021051 or GRMZM2G044358 or GRMZM2G021051

13. (fwd) (R04872[d]_FWD)
   Delta-(L-2-Aminoadipyl)-L-Cysteinyl-D-Valine + Oxygen => Isopenicillin N + 2 H2O  (d)
   Genes: AC215639.3_FGP002 or GRMZM2G078798 or AC215639.3_FGP002 or GRMZM2G044358 or AC215639.3_FGP002 or GRMZM2G021051 or GRMZM2G078798 or GRMZM2G044358 or GRMZM2G078798 or GRMZM2G021051 or GRMZM2G044358 or GRMZM2G021051

14. (rev) (R04872[d]_REV)
   Isopenicillin N + 2 H2O => Delta-(L-2-Aminoadipyl)-L-Cysteinyl-D-Valine + Oxygen  (d)
   Genes: AC215639.3_FGP002 or GRMZM2G078798 or AC215639.3_FGP002 or GRMZM2G044358 or AC215639.3_FGP002 or GRMZM2G021051 or GRMZM2G078798 or GRMZM2G044358 or GRMZM2G078798 or GRMZM2G021051 or GRMZM2G044358 or GRMZM2G021051